1122619.3 (emmamglass/ProbioticsAndWomensHealth): Nitrotoluene degradation
Organism: Oligella ureolytica DSM 18253
3 reactions and 1 gene.
The model file names no subsystems; reactions are grouped by the subsystem or pathway that their identifiers have in BiGG, VMH, KEGG or MetaCyc, so a group may be only a fragment of its pathway.
Identifiers like geh:HYN69_10440 are KEGG genes, often of other species, which seem to stand in for this genome's matching genes.

reaction | equation | compartment | EC | gene rule | PMID
rxn07804 | Trinitrotoluene + 2 NADPH + 2 H+ <=> 4-Hydroxylamino-2,6-dinitrotoluene + H2O + 2 NADP | cytosol | 1.-.-.- | geh:HYN69_10440 | -
rxn07807 | 2 NADH + 2 H+ + Trinitrotoluene <=> H2O + 2 NAD + 4-Hydroxylamino-2,6-dinitrotoluene | cytosol | 1.-.-.- | geh:HYN69_10440 | -
rxn07832 | 2 NADH + 2 H+ + Trinitrotoluene <=> 2-Hydroxylamino-4,6-dinitrotoluene + H2O + 2 NAD | cytosol | 1.-.-.- | geh:HYN69_10440 | -